One subsystem of reconB (resendislab/Modeling_Heterogeneity_Cancer_Metabolism_MICOM), a genome-scale metabolic model of Homo sapiens: 42 reactions and 9 genes.

1. fatty acyl-CoA desaturase (n-C18:2CoA -> n-C18:3CoA), EC 1.14.19.1
   dioxygen + H+ + NADH(2-) + alpha-linolenoyl-CoA → 2 H2O + NAD(1-) + (6Z,9Z,12Z,15Z)-octadecatetraenoyl-CoA(4-)  (cytoplasm)
   Genes: FADS2
   Note: for homo sapiens, noted to actually be NADH-cyt b5, using NADH at present NJ

2. fatty-acyl-CoA elongation (n-C20:4CoA), EC 2.3.1.86
   dioxygen + 5 H+ + 4 NADPH(4-) + malonyl-CoA(5-) + (6Z,9Z,12Z,15Z)-octadecatetraenoyl-CoA(4-) → 3 H2O + 4 NADP(3-) + CO2 + coenzyme A(4-) + (8Z,11Z,14Z,17Z)-icosatetraenoyl-CoA(4-)  (cytoplasm)
   Genes: ELOVL4 or ELOVL2 or ELOVL6 or ELOVL5
   Evidence: PMID 11138005, 15189125
   Note: fatty acid elongation step NJ

3. RE3245
   H2O + oleoyl-CoA(4-) ⇌ H+ + coenzyme A(4-) + oleate  (cytoplasm)
   Note: IT - fixed proton

4. fatty acyl-CoA desaturase (n-C20:4CoA -> n-C20:5CoA), EC 1.14.19.1
   dioxygen + H+ + NADH(2-) + (8Z,11Z,14Z,17Z)-icosatetraenoyl-CoA(4-) → 2 H2O + NAD(1-) + (5Z,8Z,11Z,14Z,17Z)-icosapentaenoyl-CoA(4-)  (cytoplasm)
   Genes: FADS1
   Note: for homo sapiens, noted to actually be NADH-cyt b5, using NADH at present NJ

5. fatty-acyl-CoA elongation (n-C20:5CoA), EC 2.3.1.86
   dioxygen + 5 H+ + 4 NADPH(4-) + malonyl-CoA(5-) + (5Z,8Z,11Z,14Z,17Z)-icosapentaenoyl-CoA(4-) → 3 H2O + 4 NADP(3-) + CO2 + coenzyme A(4-) + (7Z,10Z,13Z,16Z,19Z)-docosapentaenoyl-CoA(4-)  (cytoplasm)
   Genes: ELOVL4 or ELOVL2 or ELOVL6 or ELOVL5
   Evidence: PMID 11138005, 15189125
   Note: fatty acid elongation step NJ

6. RE0566
   H+ + NADPH(4-) + 3-oxoicosanoyl-CoA ⇌ NADP(3-) + 3-hydroxyicosanoyl-CoA  (cytoplasm)
   Evidence: PMID 10479480

7. RE0567
   3-hydroxyicosanoyl-CoA ⇌ H2O + trans-eicos-2-enoyl-CoA  (cytoplasm)
   Evidence: PMID 10479480

8. RE0568
   H+ + NADPH(4-) + trans-eicos-2-enoyl-CoA ⇌ NADP(3-) + icosanoyl-CoA  (cytoplasm)
   Evidence: PMID 10479480

9. RE3227
   H+ + NADPH(4-) + 3-oxo-11-cis-eicosenoyl-CoA ⇌ NADP(3-) + 3(S)-hydroxy-11-cis-eicosenoyl-CoA  (cytoplasm)
   Evidence: PMID 10970790

10. RE3228
   3(S)-hydroxy-11-cis-eicosenoyl-CoA ⇌ H2O + trans,cis-2,11-eicosadienoyl-CoA  (cytoplasm)
   Evidence: PMID 10970790

11. RE3229
   H+ + NADPH(4-) + trans,cis-2,11-eicosadienoyl-CoA ⇌ NADP(3-) + 11-cis-eicosenoyl-CoA  (cytoplasm)
   Evidence: PMID 10970790

12. RE3225
   H+ + malonyl-CoA(5-) + 11-cis-eicosenoyl-CoA → CO2 + coenzyme A(4-) + 3-oxo-13cis-docosenoyl-CoA  (cytoplasm)
   Genes: ELOVL4 or ELOVL2 or ELOVL6 or ELOVL5
   Evidence: PMID 10970790

13. RE3230
   H+ + NADPH(4-) + 3-oxo-13cis-docosenoyl-CoA ⇌ NADP(3-) + 3(S)-hydroxy-13cis-docosenoyl-CoA  (cytoplasm)
   Evidence: PMID 10970790

14. RE3231
   3(S)-hydroxy-13cis-docosenoyl-CoA ⇌ H2O + trans,cis-2,13-docosadienoyl-CoA  (cytoplasm)
   Evidence: PMID 10970790

15. RE3232
   H+ + NADPH(4-) + trans,cis-2,13-docosadienoyl-CoA ⇌ NADP(3-) + cis-13-docosenoyl-CoA  (cytoplasm)
   Evidence: PMID 10970790

16. RE3226
   H+ + malonyl-CoA(5-) + cis-13-docosenoyl-CoA → CO2 + coenzyme A(4-) + 3-oxo-cis-15-tetracosaenoyl-CoA  (cytoplasm)
   Genes: ELOVL4 or ELOVL2 or ELOVL6 or ELOVL5
   Evidence: PMID 10970790

17. RE3234
   H+ + NADPH(4-) + 3-oxo-cis-15-tetracosaenoyl-CoA ⇌ NADP(3-) + 3(S)-hydroxy-cis-15-tetracosaenoyl-CoA  (cytoplasm)
   Evidence: PMID 10970790

18. RE3235
   3(S)-hydroxy-cis-15-tetracosaenoyl-CoA ⇌ H2O + trans,cis-2,15-tetracosadienoyl-CoA  (cytoplasm)
   Evidence: PMID 10970790

19. RE3236
   H+ + NADPH(4-) + trans,cis-2,15-tetracosadienoyl-CoA ⇌ NADP(3-) + (15Z)-tetracosenoyl-CoA(4-)  (cytoplasm)
   Evidence: PMID 10970790

20. RE3242
   H+ + NADPH(4-) + 3-oxo-cis-9-octadecenoyl-CoA ⇌ NADP(3-) + 3(S)-hydroxy-cis-9-octadecenoyl-CoA  (cytoplasm)
   Evidence: PMID 10970790

21. RE3243
   3(S)-hydroxy-cis-9-octadecenoyl-CoA ⇌ H2O + trans,cis-2,9-octadecadienoyl-CoA  (cytoplasm)
   Evidence: PMID 10970790, 11567032, 2114179

22. RE3244
   H+ + NADPH(4-) + trans,cis-2,9-octadecadienoyl-CoA ⇌ NADP(3-) + oleoyl-CoA(4-)  (cytoplasm)
   Evidence: PMID 10970790
   Note: IT - fixed proton

23. fatty acyl-CoA desaturase (n-C18:1CoA -> n-C18:2CoA), EC 1.14.99.25
   dioxygen + H+ + NADH(2-) + oleoyl-CoA(4-) → 2 H2O + NAD(1-) + linoelaidyl coenzyme A  (cytoplasm)
   Genes: FADS2
   Note: for homo sapiens, noted to actually be NADH-cyt b5, using NADH at present NJ

24. RE3224
   H+ + malonyl-CoA(5-) + oleoyl-CoA(4-) → CO2 + coenzyme A(4-) + 3-oxo-11-cis-eicosenoyl-CoA  (cytoplasm)
   Genes: ELOVL4 or ELOVL2 or ELOVL6 or ELOVL5
   Evidence: PMID 10970790

25. fatty acyl-CoA desaturase (n-C18:2CoA -> n-C18:3CoA), EC 1.14.99.25
   dioxygen + H+ + NADH(2-) + linoleoyl-CoA → 2 H2O + NAD(1-) + gamma-linolenoyl-CoA(4-)  (cytoplasm)
   Genes: FADS1 or FADS2
   Note: for homo sapiens, noted to actually be NADH-cyt b5, using NADH at present NJ

26. fatty-acyl-CoA elongation (n-C18:3CoA), EC 2.3.1.86
   dioxygen + 5 H+ + 4 NADPH(4-) + malonyl-CoA(5-) + gamma-linolenoyl-CoA(4-) → 3 H2O + 4 NADP(3-) + CO2 + coenzyme A(4-) + all-cis-icosa-8,11,14-trienoyl-CoA  (cytoplasm)
   Genes: ELOVL4 or ELOVL2 or ELOVL6 or ELOVL5
   Evidence: PMID 11138005, 15189125
   Note: fatty acid elongation step NJ

27. fatty acyl-CoA desaturase (n-C20:3CoA -> n-C20:4CoA), EC 1.14.19.1
   dioxygen + H+ + NADH(2-) + all-cis-icosa-8,11,14-trienoyl-CoA → 2 H2O + NAD(1-) + arachidonoyl-CoA(4-)  (cytoplasm)
   Genes: FADS1
   Note: for homo sapiens, noted to actually be NADH-cyt b5, using NADH at present NJ

28. fatty-acyl-CoA elongation (n-C20:4CoA), EC 2.3.1.86
   dioxygen + 5 H+ + 4 NADPH(4-) + malonyl-CoA(5-) + arachidonoyl-CoA(4-) → 3 H2O + 4 NADP(3-) + CO2 + coenzyme A(4-) + (7Z,10Z,13Z,16Z)-docosatetraenoyl-CoA(4-)  (cytoplasm)
   Genes: ELOVL4 or ELOVL2 or ELOVL6 or ELOVL5
   Evidence: PMID 11138005, 15189125
   Note: fatty acid elongation step NJ

29. fatty acyl-CoA desaturase (n-C22:5CoA -> n-C22:6CoA), EC 1.14.19.1
   H+ + NADH(2-) + dioxygen + (7Z,10Z,13Z,16Z,19Z)-docosapentaenoyl-CoA(4-) → NAD(1-) + 2 H2O + docosahexaenoyl-CoA(4-)  (peroxisome)

30. fatty acyl-CoA synthase (n-C8:0CoA), lumped reaction, EC 2.3.1.86
   9 H+ + 6 NADPH(4-) + acetyl-CoA(4-) + 3 malonyl-CoA(5-) → 3 H2O + 6 NADP(3-) + 3 CO2 + 3 coenzyme A(4-) + octanoyl-CoA(4-)  (cytoplasm)
   Genes: FASN
   Evidence: PMID 11756679, 15507492, 2669958

31. fatty acyl-CoA synthase (n-C10:0CoA), EC 2.3.1.86
   3 H+ + 2 NADPH(4-) + malonyl-CoA(5-) + octanoyl-CoA(4-) → H2O + 2 NADP(3-) + CO2 + coenzyme A(4-) + decanoyl-CoA(4-)  (cytoplasm)
   Genes: (ELOVL2 and ELOVL6 and ELOVL5 and FASN) or FASN
   Evidence: PMID 11756679, 15507492, 2669958

32. fatty-acyl-CoA synthase (n-C12:0CoA), EC 2.3.1.86
   3 H+ + 2 NADPH(4-) + malonyl-CoA(5-) + decanoyl-CoA(4-) → H2O + 2 NADP(3-) + CO2 + coenzyme A(4-) + lauroyl-CoA(4-)  (cytoplasm)
   Genes: (ELOVL2 and ELOVL6 and ELOVL5 and FASN) or FASN
   Evidence: PMID 11756679, 15507492

33. fatty-acyl-CoA synthase (n-C14:0CoA), EC 2.3.1.86
   3 H+ + 2 NADPH(4-) + malonyl-CoA(5-) + lauroyl-CoA(4-) → H2O + 2 NADP(3-) + CO2 + coenzyme A(4-) + myristoyl-CoA(4-)  (cytoplasm)
   Genes: (ELOVL2 and ELOVL6 and ELOVL5 and FASN) or FASN
   Evidence: PMID 11756679, 15507492, 2669958

34. fatty-acyl-CoA synthase (n-C16:0CoA), EC 2.3.1.86
   3 H+ + 2 NADPH(4-) + malonyl-CoA(5-) + myristoyl-CoA(4-) → H2O + 2 NADP(3-) + CO2 + coenzyme A(4-) + palmitoyl-CoA(4-)  (cytoplasm)
   Genes: (ELOVL2 and ELOVL6 and ELOVL5 and FASN) or FASN
   Evidence: PMID 11756679, 15507492, 2669958

35. palmitoyl-CoA desaturase (n-C16:0CoA -> n-C16:1CoA), EC 1.14.19.1
   dioxygen + H+ + NADH(2-) + palmitoyl-CoA(4-) → 2 H2O + NAD(1-) + (E)-hexadec-2-enoyl-CoA(4-)  (cytoplasm)
   Genes: SCD
   Evidence: PMID 14967823
   Note: for homo sapiens, noted to actually be NADH-cyt b5, using NADH at present NJ

36. fatty-acyl-CoA synthase (n-C18:0CoA), EC 2.3.1.86
   3 H+ + 2 NADPH(4-) + malonyl-CoA(5-) + palmitoyl-CoA(4-) → H2O + 2 NADP(3-) + CO2 + coenzyme A(4-) + stearoyl-CoA(4-)  (cytoplasm)
   Genes: (ELOVL2 and ELOVL6 and ELOVL5 and FASN) or FASN
   Evidence: PMID 11756679, 15507492, 2669958

37. RE0565, EC 2.3.1.199
   H+ + malonyl-CoA(5-) + stearoyl-CoA(4-) → CO2 + coenzyme A(4-) + 3-oxoicosanoyl-CoA  (cytoplasm)
   Genes: ELOVL4 or ELOVL2 or ELOVL6 or ELOVL5
   Evidence: PMID 10479480

38. RE3241
   H+ + malonyl-CoA(5-) + palmitoleoyl-CoA(4-) → CO2 + coenzyme A(4-) + 3-oxo-cis-9-octadecenoyl-CoA  (cytoplasm)
   Genes: ELOVL4 or ELOVL2 or ELOVL6 or ELOVL5
   Evidence: PMID 10970790

39. RE3241
   H+ + malonyl-CoA(5-) + palmitoleoyl-CoA(4-) → CO2 + coenzyme A(4-) + 3-oxo-cis-9-octadecenoyl-CoA  (endoplasmic reticulum)
   Genes: ELOVL2 or ELOVL1 or ELOVL6 or ELOVL5
   Evidence: PMID 10970790

40. RE3242
   H+ + NADPH(4-) + 3-oxo-cis-9-octadecenoyl-CoA ⇌ NADP(3-) + 3(S)-hydroxy-cis-9-octadecenoyl-CoA  (endoplasmic reticulum)
   Evidence: PMID 10970790

41. RE3243
   3(S)-hydroxy-cis-9-octadecenoyl-CoA ⇌ H2O + trans,cis-2,9-octadecadienoyl-CoA  (endoplasmic reticulum)
   Evidence: PMID 10970790, 11567032, 2114179

42. RE3244
   H+ + NADPH(4-) + trans,cis-2,9-octadecadienoyl-CoA ⇌ NADP(3-) + oleoyl-CoA(4-)  (endoplasmic reticulum)
   Evidence: PMID 10970790

Subsystem: Fatty acid synthesis